Phenylpropanoid biosynthesis in Francisella tularensis subsp. holarctica (strain FTNF002-00 / FTA)
Subsystem of Path2Models BMID000000141737, a genome-scale metabolic model of Francisella tularensis subsp. holarctica (strain FTNF002-00 / FTA). It holds 3 reactions and 1 gene.
The model assigns no subsystems; reactions are grouped by the KEGG pathway of their KEGG reaction, so a group may be only a fragment of its pathway. Arrows are two-way because the pipeline did not curate directions.

reaction | equation | compartment | EC | gene rule | PMID
MNXR15520_i: Donor:hydrogen-peroxide oxidoreductase | 4-hydroxycinnamyl alcohol <-> p-hydroxyphenyl lignin | intracellular | 1.11.1.21, 1.11.1.7 | FTA_1588 | -
MNXR15083_i: Donor:hydrogen-peroxide oxidoreductase | coniferol <-> guaiacyl lignin | intracellular | 1.11.1.21, 1.11.1.7 | FTA_1588 | -
MNXR35951_i: Donor:hydrogen-peroxide oxidoreductase | sinapyl alcohol <-> syringal lignin | intracellular | 1.11.1.21, 1.11.1.7 | FTA_1588 | -